One subsystem of Path2Models BMID000000141831, a genome-scale metabolic model of Saccharophagus degradans (strain 2-40 / ATCC 43961 / DSM 17024): 2 reactions and 1 gene.
The model assigns no subsystems; reactions are grouped by the KEGG pathway of their KEGG reaction, so a group may be only a fragment of its pathway. Arrows are two-way because the pipeline did not curate directions.

- H(+) + NADH(2-) + trans-3-Chloroallyl aldehyde <-> 3-chloroprop-2-en-1-ol + NAD(+) in the intracellular. trans-3-Chloro-2-propene-1-ol:NAD+ oxidoreductase (EC 1.1.1.1), encoded by SDE_RS00270. KEGG R05233.
- H(+) + NADH(2-) + cis-3-Chloroallyl aldehyde <-> cis-3-chloroprop-2-en-1-ol + NAD(+) in the intracellular. cis-3-chloro-2-propene-1-ol:NAD+ oxidoreductase (EC 1.1.1.1), encoded by SDE_RS00270. KEGG R05234.

Subsystem: Chloroalkane and chloroalkene degradation